A KEGG organism pathway
Organism: Candidatus Tremblaya princeps PCIT (Prokaryotes > Bacteria > Betaproteobacteria > Tremblayella)
The steps and any description are KEGG's general ones. This genome's genes are matched to them by orthology.
Only part of this genome's gene assignments is listed here.

[Reaction sequence 1]
Step 1: 3-Methyl-2-oxobutanoic acid + Acetyl-CoA <=> alpha-Isopropylmalate. alpha-Isopropylmalate + CoA <=> Acetyl-CoA + 3-Methyl-2-oxobutanoic acid + H2O (R01213, EC 2.3.3.13). Catalysed by 2-isopropylmalate synthase: leuA (TPPCIT_048).
Step 2: alpha-Isopropylmalate => (2R,3S)-3-Isopropylmalate. alpha-Isopropylmalate <=> 2-Isopropylmaleate + H2O (R03968, EC 4.2.1.33). Catalysed by 3-isopropylmalate/(R)-2-methylmalate dehydratase large subunit: leuC (TPPCIT_001); 3-isopropylmalate/(R)-2-methylmalate dehydratase small subunit: leuD (TPPCIT_002). Then: (2R,3S)-3-Isopropylmalate <=> 2-Isopropylmaleate + H2O (R04001, EC 4.2.1.33). Catalysed by 3-isopropylmalate/(R)-2-methylmalate dehydratase large subunit: leuC; 3-isopropylmalate/(R)-2-methylmalate dehydratase small subunit: leuD.
Step 3: (2R,3S)-3-Isopropylmalate <=> 4-Methyl-2-oxopentanoate. (2R,3S)-3-Isopropylmalate + NAD+ <=> (2S)-2-Isopropyl-3-oxosuccinate + NADH + H+ (R04426, EC 1.1.1.85). Catalysed by 3-isopropylmalate dehydrogenase: leuB (TPPCIT_003). Then: 4-Methyl-2-oxopentanoate + CO2 <=> (2S)-2-Isopropyl-3-oxosuccinate (R01652). Non-enzymatic.

[Reaction sequence 2 (genes listed for only part of it)]
Step 1: Pyruvate <=> (S)-2-Acetolactate. (S)-2-Acetolactate + CO2 <=> 2 Pyruvate (R00226, EC 2.2.1.6). Catalysed by acetolactate synthase I/II/III large subunit: ilvB (TPPCIT_046).
Step 2: (S)-2-Acetolactate <=> 3-Hydroxy-3-methyl-2-oxobutanoic acid (R05071, EC 1.1.1.86). Catalysed by ketol-acid reductoisomerase: ilvC (TPPCIT_047).
Step 3: 3-Hydroxy-3-methyl-2-oxobutanoic acid => (R)-2,3-Dihydroxy-3-methylbutanoate. (R)-2,3-Dihydroxy-3-methylbutanoate + NADP+ <=> 3-Hydroxy-3-methyl-2-oxobutanoic acid + NADPH + H+ (R04440, EC 1.1.1.86). Catalysed by ketol-acid reductoisomerase: ilvC.
Alternative to steps 2-3: (S)-2-Acetolactate => (R)-2,3-Dihydroxy-3-methylbutanoate. (R)-2,3-Dihydroxy-3-methylbutanoate + NADP+ <=> (S)-2-Acetolactate + NADPH + H+ (R04439, EC 1.1.1.86). Catalysed by ketol-acid reductoisomerase: ilvC.
Step 4: (R)-2,3-Dihydroxy-3-methylbutanoate <=> 3-Methyl-2-oxobutanoic acid. (R)-2,3-Dihydroxy-3-methylbutanoate <=> 3-Methyl-2-oxobutanoic acid + H2O (R04441, EC 4.2.1.9). Catalysed by dihydroxy-acid dehydratase: ilvD (TPPCIT_028).
Step 5: 3-Methyl-2-oxobutanoic acid <=> L-Valine. Reaction R01214.
Step 6: New starting compound: 2-Oxobutanoate <=> (S)-2-Aceto-2-hydroxybutanoate. Pyruvate + 2-Oxobutanoate <=> (S)-2-Aceto-2-hydroxybutanoate + CO2 (R08648, EC 2.2.1.6). Catalysed by acetolactate synthase I/II/III large subunit: ilvB.
Step 7: (S)-2-Aceto-2-hydroxybutanoate <=> (R)-3-Hydroxy-3-methyl-2-oxopentanoate (R05069, EC 1.1.1.86). Catalysed by ketol-acid reductoisomerase: ilvC.
Step 8: (R)-3-Hydroxy-3-methyl-2-oxopentanoate => (R)-2,3-Dihydroxy-3-methylpentanoate. (R)-2,3-Dihydroxy-3-methylpentanoate + NADP+ <=> (R)-3-Hydroxy-3-methyl-2-oxopentanoate + NADPH + H+ (R05068, EC 1.1.1.86). Catalysed by ketol-acid reductoisomerase: ilvC.
Step 9: (R)-2,3-Dihydroxy-3-methylpentanoate <=> (S)-3-Methyl-2-oxopentanoic acid. (R)-2,3-Dihydroxy-3-methylpentanoate <=> (S)-3-Methyl-2-oxopentanoic acid + H2O (R05070, EC 4.2.1.9). Catalysed by dihydroxy-acid dehydratase: ilvD.
Step 10: (S)-3-Methyl-2-oxopentanoic acid <=> L-Isoleucine. Reaction R02199.

[Reaction sequence 3 (genes listed for only part of it)]
Step 1: 5-Phospho-alpha-D-ribose 1-diphosphate <=> 1-(5-Phospho-D-ribosyl)-ATP. 1-(5-Phospho-D-ribosyl)-ATP + Diphosphate <=> ATP + 5-Phospho-alpha-D-ribose 1-diphosphate (R01071, EC 2.4.2.17). Catalysed by ATP phosphoribosyltransferase: hisG (TPPCIT_105).
Step 2: 1-(5-Phospho-D-ribosyl)-ATP <=> Phosphoribosyl-AMP. 1-(5-Phospho-D-ribosyl)-ATP + H2O <=> Phosphoribosyl-AMP + Diphosphate (R04035, EC 3.6.1.31). Catalysed by phosphoribosyl-AMP cyclohydrolase / phosphoribosyl-ATP pyrophosphohydrolase: hisI (TPPCIT_100).
Step 3: Phosphoribosyl-AMP <=> 5-(5-Phospho-D-ribosylaminoformimino)-1-(5-phosphoribosyl)-imidazole-4-carboxamide. Phosphoribosyl-AMP + H2O <=> 5-(5-Phospho-D-ribosylaminoformimino)-1-(5-phosphoribosyl)-imidazole-4-carboxamide (R04037, EC 3.5.4.19). Catalysed by phosphoribosyl-AMP cyclohydrolase / phosphoribosyl-ATP pyrophosphohydrolase: hisI.
Step 4: 5-(5-Phospho-D-ribosylaminoformimino)-1-(5-phosphoribosyl)-imidazole-4-carboxamide <=> N-(5'-Phospho-D-1'-ribulosylformimino)-5-amino-1-(5''-phospho-D-ribosyl)-4-imidazolecarboxamide (R04640, EC 5.3.1.16). Catalysed by phosphoribosylformimino-5-aminoimidazole carboxamide ribotide isomerase: hisA (TPPCIT_102).
Step 5: N-(5'-Phospho-D-1'-ribulosylformimino)-5-amino-1-(5''-phospho-D-ribosyl)-4-imidazolecarboxamide <=> D-erythro-1-(Imidazol-4-yl)glycerol 3-phosphate. N-(5'-Phospho-D-1'-ribulosylformimino)-5-amino-1-(5''-phospho-D-ribosyl)-4-imidazolecarboxamide + L-Glutamine <=> D-erythro-1-(Imidazol-4-yl)glycerol 3-phosphate + 1-(5'-Phosphoribosyl)-5-amino-4-imidazolecarboxamide + L-Glutamate (R04558, EC 4.3.2.10). Catalysed by imidazole glycerol-phosphate synthase subunit HisF: hisF (TPPCIT_101); imidazole glycerol-phosphate synthase subunit HisH: hisH (TPPCIT_103).
Step 6: D-erythro-1-(Imidazol-4-yl)glycerol 3-phosphate <=> 3-(Imidazol-4-yl)-2-oxopropyl phosphate. D-erythro-1-(Imidazol-4-yl)glycerol 3-phosphate <=> 3-(Imidazol-4-yl)-2-oxopropyl phosphate + H2O (R03457, EC 4.2.1.19). Catalysed by imidazoleglycerol-phosphate dehydratase: hisB (TPPCIT_104).
Step 7: 3-(Imidazol-4-yl)-2-oxopropyl phosphate <=> L-Histidinol phosphate. Reaction R03243.
Step 8: L-Histidinol phosphate <=> L-Histidinol. Reaction R03013.
Step 9: L-Histidinol <=> L-Histidinal. Reaction R03012.
Step 10: L-Histidinal <=> L-Histidine. Reaction R01163.

[Reaction sequence 4 (genes listed for only part of it)]
Step 1: Phosphoenolpyruvate + D-Erythrose 4-phosphate <=> 2-Dehydro-3-deoxy-D-arabino-heptonate 7-phosphate. Phosphoenolpyruvate + D-Erythrose 4-phosphate + H2O <=> 2-Dehydro-3-deoxy-D-arabino-heptonate 7-phosphate + Orthophosphate (R01826, EC 2.5.1.54). Catalysed by 3-deoxy-7-phosphoheptulonate synthase: aroG (TPPCIT_017).
Step 2: 2-Dehydro-3-deoxy-D-arabino-heptonate 7-phosphate <=> 3-Dehydroquinate. 2-Dehydro-3-deoxy-D-arabino-heptonate 7-phosphate <=> 3-Dehydroquinate + Orthophosphate (R03083, EC 4.2.3.4). Catalysed by 3-dehydroquinate synthase: aroB (TPPCIT_106).
Step 3: 3-Dehydroquinate <=> 3-Dehydroshikimate. Reaction R03084.
Step 4: 3-Dehydroshikimate <=> Shikimate. Reaction R02413.
Step 5: Shikimate <=> Shikimate 3-phosphate. ATP + Shikimate <=> ADP + Shikimate 3-phosphate (R02412, EC 2.7.1.71). Catalysed by shikimate kinase: aroK (TPPCIT_107).
Step 6: Shikimate 3-phosphate <=> 5-O-(1-Carboxyvinyl)-3-phosphoshikimate. Phosphoenolpyruvate + Shikimate 3-phosphate <=> Orthophosphate + 5-O-(1-Carboxyvinyl)-3-phosphoshikimate (R03460, EC 2.5.1.19). Catalysed by 3-phosphoshikimate 1-carboxyvinyltransferase: aroA (TPPCIT_033).
Step 7: 5-O-(1-Carboxyvinyl)-3-phosphoshikimate <=> Chorismate. 5-O-(1-Carboxyvinyl)-3-phosphoshikimate <=> Chorismate + Orthophosphate (R01714, EC 4.2.3.5). Catalysed by chorismate synthase: aroC (TPPCIT_075).

[Reaction sequence 5 (genes listed for only part of it)]
Step 1: L-Aspartate <=> 4-Phospho-L-aspartate. ATP + L-Aspartate <=> ADP + 4-Phospho-L-aspartate (R00480, EC 2.7.2.4). Catalysed by aspartate kinase: lysC (TPPCIT_079).
Step 2: 4-Phospho-L-aspartate <=> L-Aspartate 4-semialdehyde. Reaction R02291.
Step 3: L-Aspartate 4-semialdehyde <=> L-Homoserine. L-Homoserine + NAD+ <=> L-Aspartate 4-semialdehyde + NADH + H+ (R01773, EC 1.1.1.3). Catalysed by homoserine dehydrogenase: thrA (TPPCIT_063). Alternatively: L-Homoserine + NADP+ <=> L-Aspartate 4-semialdehyde + NADPH + H+ (R01775, EC 1.1.1.3). Catalysed by homoserine dehydrogenase: thrA.
Step 4: L-Homoserine <=> O-Succinyl-L-homoserine. Reaction R01777.
Step 5: O-Succinyl-L-homoserine <=> L-Cystathionine. Reaction R03260.
Step 6: From the product of step 3: L-Homoserine <=> O-Phospho-L-homoserine. ATP + L-Homoserine <=> ADP + O-Phospho-L-homoserine (R01771, EC 2.7.1.39). Catalysed by homoserine kinase type II: thrB (TPPCIT_007).
Step 7: O-Phospho-L-homoserine <=> L-Cystathionine. Reaction R13363.
Step 8: L-Cystathionine <=> L-Homocysteine. Reaction R01286.
Step 9: L-Homocysteine <=> L-Methionine. 5-Methyltetrahydropteroyltri-L-glutamate + L-Homocysteine <=> Tetrahydropteroyltri-L-glutamate + L-Methionine (R04405, EC 2.1.1.14). Catalysed by 5-methyltetrahydropteroyltriglutamate--homocysteine methyltransferase: metE (TPPCIT_020).

[Reaction sequence 6 (genes listed for only part of it)]
Step 1: Pyruvate <=> (R)-2-Methylmalate. Reaction R07399.
Step 2: (R)-2-Methylmalate <=> 2-Methylmaleate. (R)-2-Methylmalate <=> 2-Methylmaleate + H2O (R03896, EC 4.2.1.35). Catalysed by 3-isopropylmalate/(R)-2-methylmalate dehydratase large subunit: leuC; 3-isopropylmalate/(R)-2-methylmalate dehydratase small subunit: leuD.
Step 3: 2-Methylmaleate <=> D-erythro-3-Methylmalate. 2-Methylmaleate + H2O <=> D-erythro-3-Methylmalate (R03898, EC 4.2.1.35). Catalysed by 3-isopropylmalate/(R)-2-methylmalate dehydratase large subunit: leuC; 3-isopropylmalate/(R)-2-methylmalate dehydratase small subunit: leuD.
Step 4: D-erythro-3-Methylmalate <=> 2-Oxobutanoate. 2-Oxobutanoate + CO2 + NADH + H+ <=> D-erythro-3-Methylmalate + NAD+ (R00994, EC 1.1.1.85). Catalysed by 3-isopropylmalate dehydrogenase: leuB.

[Further reactions]
Oxaloacetate <=> (S)-Malate. (S)-Malate + NAD+ <=> Oxaloacetate + NADH + H+ (R00342, EC 1.1.1.37). Catalysed by malate dehydrogenase: maeA (TPPCIT_149).
D-Erythrose 4-phosphate + D-Fructose 6-phosphate <=> Sedoheptulose 7-phosphate + D-Glyceraldehyde 3-phosphate. Sedoheptulose 7-phosphate + D-Glyceraldehyde 3-phosphate <=> D-Erythrose 4-phosphate + D-Fructose 6-phosphate (R08575, EC 2.2.1.2). Catalysed by transaldolase: talB (TPPCIT_148).
L-Aspartate 4-semialdehyde <=> (2S,4S)-4-Hydroxy-2,3,4,5-tetrahydrodipicolinate. L-Aspartate 4-semialdehyde + Pyruvate <=> (2S,4S)-4-Hydroxy-2,3,4,5-tetrahydrodipicolinate + H2O (R10147, EC 4.3.3.7). Catalysed by 4-hydroxy-tetrahydrodipicolinate synthase: dapA (TPPCIT_088).
2,3,4,5-Tetrahydrodipicolinate <=> N-Succinyl-2-L-amino-6-oxoheptanedioate. Succinyl-CoA + 2,3,4,5-Tetrahydrodipicolinate + H2O <=> CoA + N-Succinyl-2-L-amino-6-oxoheptanedioate (R04365, EC 2.3.1.117). Catalysed by 2,3,4,5-tetrahydropyridine-2,6-dicarboxylate N-succinyltransferase: dapD (TPPCIT_078).
L-Citrulline + L-Aspartate <=> N-(L-Arginino)succinate. ATP + L-Citrulline + L-Aspartate <=> AMP + Diphosphate + N-(L-Arginino)succinate (R01954, EC 6.3.4.5). Catalysed by argininosuccinate synthase: argG (TPPCIT_010).
5,10-Methylenetetrahydrofolate <=> 5-Methyltetrahydrofolate. 5-Methyltetrahydrofolate + NAD+ <=> 5,10-Methylenetetrahydrofolate + NADH + H+ (R07168, EC 1.5.1.54). Catalysed by methylenetetrahydrofolate reductase (NADH): metF (TPPCIT_037).
Chorismate <=> Anthranilate. Chorismate + Ammonia <=> Anthranilate + Pyruvate + H2O (R00985, EC 4.1.3.27). Catalysed by anthranilate synthase component II: trpG (TPPCIT_083).
Chorismate <=> Anthranilate. Chorismate + L-Glutamine <=> Anthranilate + Pyruvate + L-Glutamate (R00986, EC 4.1.3.27). Catalysed by anthranilate synthase component II: trpG.
Anthranilate <=> N-(5-Phospho-D-ribosyl)anthranilate. N-(5-Phospho-D-ribosyl)anthranilate + Diphosphate <=> Anthranilate + 5-Phospho-alpha-D-ribose 1-diphosphate (R01073, EC 2.4.2.18). Catalysed by anthranilate phosphoribosyltransferase: trpD (TPPCIT_084).
(2R)-3-Sulfolactate <=> 3-Sulfopyruvate. (2R)-3-Sulfolactate + NAD+ <=> 3-Sulfopyruvate + NADH + H+ (R07136, EC 1.1.1.37). Catalysed by malate dehydrogenase: maeA.
O-Phospho-L-homoserine <=> L-Threonine. O-Phospho-L-homoserine + H2O <=> L-Threonine + Orthophosphate (R01466, EC 4.2.3.1). Catalysed by threonine synthase: thrC (TPPCIT_062).
Chorismate <=> Prephenate (R01715, EC 5.4.99.5). Catalysed by chorismate mutase / prephenate dehydratase: pheA (TPPCIT_032).
Prephenate <=> Phenylpyruvate. Prephenate <=> Phenylpyruvate + H2O + CO2 (R01373, EC 4.2.1.51). Catalysed by chorismate mutase / prephenate dehydratase: pheA.
L-Arogenate <=> L-Phenylalanine. L-Arogenate <=> L-Phenylalanine + H2O + CO2 (R00691, EC 4.2.1.51). Catalysed by chorismate mutase / prephenate dehydratase: pheA.
D-Ribose 5-phosphate <=> 5-Phospho-alpha-D-ribose 1-diphosphate. ATP + D-Ribose 5-phosphate <=> AMP + 5-Phospho-alpha-D-ribose 1-diphosphate (R01049, EC 2.7.6.1). Catalysed by ribose-phosphate pyrophosphokinase: prs (TPPCIT_146).
L-Cysteine + [Enzyme]-cysteine <=> [Enzyme]-S-sulfanylcysteine. [Enzyme]-cysteine + L-Cysteine <=> [Enzyme]-S-sulfanylcysteine + L-Alanine (R07460, EC 2.8.1.7). Catalysed by cysteine desulfurase: iscS (TPPCIT_091).
Selenohomocysteine <=> L-Selenomethionine. Selenohomocysteine + 5-Methyltetrahydropteroyltri-L-glutamate <=> L-Selenomethionine + Tetrahydropteroyltri-L-glutamate (R09365, EC 2.1.1.14). Catalysed by 5-methyltetrahydropteroyltriglutamate--homocysteine methyltransferase: metE.

This pathway is Metabolic pathways - Candidatus Tremblaya princeps PCIT.
KEGG pathway tpn01100
Class: Pathway map

[Modules complete in this genome]
PRPP biosynthesis, ribose-5P => PRPP (M00005)
Leucine biosynthesis, 2-oxoisovalerate => 2-oxoisocaproate (M00432)
